Fatty Acid Degradation in an organism or community that the file does not name
Subsystem of B_xylanisolvens (behzadk/ParaGEM), a genome-scale metabolic model of an organism or community that the file does not name. It holds 3 reactions and 2 genes.
The model file names no subsystems; reactions are grouped by the subsystem or pathway that their identifiers have in BiGG, VMH, KEGG or MetaCyc, so a group may be only a fragment of its pathway.

- Crotonoyl-CoA + H+ + NADH -> Butanoyl-CoA + NAD+ in the cytosol. Acyl-CoA dehydrogenase (butanoyl-CoA) (EC 1.3.99.2), encoded by EIY84257_1.
- H+ + Trans-Hex-2-enoyl-CoA + NADH -> Hexanoyl-CoA (n-C6:0CoA) + NAD+ in the cytosol. Acyl-CoA dehydrogenase (hexanoyl-CoA) (EC 1.3.1.44), encoded by EIY84257_1.
- ATP + CoA + Tetradecanoate (n-C14:0) -> AMP + Diphosphate + Tetradecanoyl-CoA (n-C14:0CoA) in the cytosol. Fatty acid  CoA ligase  tetradecanoate, encoded by EIY86358_1.

Genes: EIY84257_1, EIY86358_1